Xylene degradation in Ruminiclostridium papyrosolvens DSM 2782
Subsystem of Ruminiclostridium_3 (cgj-tang/MAMBO_MCMC_run), a genome-scale metabolic model of Ruminiclostridium papyrosolvens DSM 2782. It holds 3 reactions and 2 genes.
The model file names no subsystems; reactions are grouped by the subsystem or pathway that their identifiers have in BiGG, VMH, KEGG or MetaCyc, so a group may be only a fragment of its pathway.

1. 4-hydroxy-2-oxopentanoate aldolase(p-xylene) (rxn03610_c0), EC 4.1.3.-, 4.1.3.39, 4.1.3.43
   Pyruvate + Propanal <-> 4-Hydroxy-2-oxohexanoate  (cytosol_0)
   Genes: fig|588581.3.peg.1001

2. 2-Hydroxy-6-oxo-7-methylocta-2,4-dienoate acylhydrolase (rxn03665_c0), EC 3.7.1.-
   H2O + 2-Hydroxy-6-oxo-7-methylocta-2,4-dienoate <-> H+ + Oxopent-4-enoate + Isobutyrate  (cytosol_0)
   Genes: fig|588581.3.peg.1925

3. 2-hydroxymuconic semi-aldehyde (m-xylene) (rxn03486_c0), EC 3.7.1.-
   Acetate + H+ + Oxopent-4-enoate <-> H2O + 2-Hydroxy-6-oxo-hept-2,4-dienoate  (cytosol_0)
   Genes: fig|588581.3.peg.1925